# Nitrogen cycle - Yersinia rohdei
KEGG pathway yro01310
Organism: Yersinia rohdei (Prokaryotes > Bacteria > Enterobacteria > Yersinia)
Genes are placed on KEGG's reference pathway by orthology. The organism may not use every step.
Class: Pathway map

This map is essentially the same as map00910 Nitrogen metabolism, but an emphasis here is how chemical compounds are transformed as a biogeochemical cycle and how different microorganisms are involved in specific transformation processes represented by KEGG module M numbers. They include: nitrogen fixation of converting atmospheric nitrogen to ammonia by diazotrophs, such as Rhizobium and Klebsiella, nitrification or oxidation of ammonia to nitrite and nitrate by denitrifying bacteria, such as Nitrosospira, denitrification or reduction of nitrate ultimately to molecular nitrogen by denitrifying bacteria, such as Pseudomonas, dissimilatory nitrate reduction from nitrate to ammonia by many bacteria including Enterobacteria, and annamox or anaerobic ammonium oxidation for conversion of nitrite and ammonium ion directly to molecular nitrogen by certain Planctomycetota. In the nitrogen cycle, eukaryotes are involved only in the energy-consuming assimilatory nitrate reduction. More details of organism groups responsible for each transformation step can be viewed from Taxonomy mapping.

## Dissimilatory nitrate reduction, nitrate => ammonia (module M00530, complete in this genome)
Step 1: Nitrate => Nitrite. Nitrite + Acceptor + H2O <=> Nitrate + Reduced acceptor (R00798, EC 1.7.99.-). Catalysed by nitrate reductase / nitrite oxidoreductase, alpha subunit: CH64_301; nitrate reductase / nitrite oxidoreductase, beta subunit: narH (CH64_302); nitrate reductase gamma subunit: narI (CH64_304); nitrate reductase (cytochrome): napA (CH64_1390); nitrate reductase (cytochrome), electron transfer subunit: CH64_1389. Alternatively: Nitrate + Hydroquinone <=> Nitrite + Quinone + H2O (R09497, EC 1.7.5.1). Catalysed by nitrate reductase / nitrite oxidoreductase, alpha subunit: CH64_301; nitrate reductase / nitrite oxidoreductase, beta subunit: narH; nitrate reductase gamma subunit: narI. Alternatively: 2 Ferrocytochrome + Nitrate <=> 2 Ferricytochrome + Nitrite + H2O (R03071, EC 1.9.6.1). Catalysed by nitrate reductase (cytochrome): napA.
Step 2: Nitrite => Ammonia. Ammonia + 3 NAD+ + 2 H2O <=> Nitrite + 3 NADH + 3 H+ (R00787, EC 1.7.1.15). Catalysed by nitrite reductase (NADH) large subunit: nirB (CH64_2381); nitrite reductase (NADH) small subunit: nirD (CH64_2382). Alternatively: Ammonia + 2 H2O + 6 Ferricytochrome c <=> Nitrite + 6 Ferrocytochrome c + 6 H+ (R05712, EC 1.7.2.2). Catalysed by nitrite reductase (cytochrome c-552): nrfA (CH64_978).

## Modules complete in this genome
Dissimilatory nitrate reduction, nitrate => ammonia (M00530)
